Folate metabolism in Bacillus cereus BGSC 6E1
Subsystem of AGORA2 Bacillus cereus BGSC 6E1, a genome-scale metabolic model of Bacillus cereus BGSC 6E1, version 2.01. It holds 29 reactions and 40 genes.

reaction | equation | compartment | EC | gene rule | PMID
ADCS: 4-amino-4-deoxychorismate synthase | chorismate + L-glutamine -> 4-amino-4-deoxychorismate + L-glutamate | cytosol | 2.6.1.85 | 526970.3.2283_22.peg or 526970.3.2284_21.peg | -
ADCL: 4-aminobenzoate synthase | 4-amino-4-deoxychorismate -> 4-Aminobenzoate + H+ + Pyruvate | cytosol | 4.1.3.38 | 526970.3.2285.peg | -
DHPS: dihydropteroate synthase | 2-Amino-4-hydroxy-6-hydroxymethyl-7,8-dihydropteridine + 4-Aminobenzoate -> Dihydropteroate + H2O | cytosol | 2.5.1.15 | (BCERE0004_RS00330 or WP_025985130.1) or WP_000664409.1 | -
DHFS: dihydrofolate synthase | ATP + Dihydropteroate + L-glutamate -> ADP + 7,8-Dihydrofolate + H+ + phosphate | cytosol | 6.3.2.12 | 526970.3.5791_11_19.peg | -
DHFOR2: dihydrofolate reductase | 7,8-Dihydrofolate + NADP+ <-> Folate + NADPH | cytosol | 1.5.1.3 | WP_000637211.1 or BCERE0004_RS10600 or BCERE0004_RS03355 | -
DHFR: Dihydrofolate Reductase | 7,8-Dihydrofolate + H+ + NADPH <-> NADP+ + 5,6,7,8-Tetrahydrofolate | cytosol | 1.5.1.3 | 526970.3.1859_12.peg or 526970.3.2286_16.peg or 526970.3.3434_12.peg | -
5MTHFGLUNFT: 5-Formyltetrahydrofolate:L-glutamate N-formiminotransferase | 5-formyltetrahydrofolate(2-) + L-glutamate <-> H+ + N-Formyl-L-glutamate + 5,6,7,8-Tetrahydrofolate | cytosol | - | WP_000598790.1 or BCERE0004_RS15315 or BCERE0004_RS18705 | -
FPGS_tm: TetrahydrofolateL-glutamate gamma-ligase (ADP-forming) | ATP + L-glutamate + 5,6,7,8-Tetrahydrofolate -> ADP + H+ + phosphate + Tetrahydrofolyl-[Glu](2) | cytosol | 6.3.2.17 | 526970.3.5791_11_19.peg | -
FTHFL: Formate-Tetrahydrofolate Ligase | ATP + Formate + 5,6,7,8-Tetrahydrofolate -> 10-Formyltetrahydrofolate + ADP + phosphate | cytosol | 6.3.2.17 | BCERE0004_RS10030 or WP_001985392.1 | -
FPGS7: Folylpolyglutamate Synthetase (10Fthf) | 10-Formyltetrahydrofolate + ATP + 4 L-glutamate -> 10-formyltetrahydrofolate-[Glu](5) + ADP + 3 H2O + H+ + phosphate | cytosol | 6.3.2.17 | BCERE0004_RS21725 and BCERE0004_RS21725 | -
MTHFC: Methenyltetrahydrofolate Cyclohydrolase | H2O + 5,10-Methenyltetrahydrofolate <-> 10-Formyltetrahydrofolate + H+ | cytosol | 3.5.4.9 | (BCERE0004_RS10030 or WP_001985392.1) or (BCERE0004_RS20320 and BCERE0004_RS20320) | -
GLUFORT: Glutamate formiminotransferase (EC 2.1.2.5) @ Glutamate formyltransferase | 5-Formiminotetrahydrofolate + L-glutamate <-> N-Formimidoyl-L-glutamate + H+ + 5,6,7,8-Tetrahydrofolate | cytosol | 2.1.2.5 | WP_000598790.1 or BCERE0004_RS18705 or BCERE0004_RS15315 | -
GLYCL: Glycine Cleavage System | Glycine + NAD+ + 5,6,7,8-Tetrahydrofolate -> CO2 + 5,10-Methylenetetrahydrofolate + NADH + Ammonium | cytosol | 2.1.2.10 | BCERE0004_RS01530 or WP_000088592.1 | -
METFR: methylenetetrahydrofolate reductase NADPH2 | 5-Methyltetrahydrofolate + NADP+ <-> 2 H+ + 5,10-Methylenetetrahydrofolate + NADPH | cytosol | 1.5.1.20 | BCERE0004_RS20555 | -
MTHFD: Methylenetetrahydrofolate Dehydrogenase (NADP) | 5,10-Methylenetetrahydrofolate + NADP+ <-> 5,10-Methenyltetrahydrofolate + NADPH | cytosol | 1.5.1.5 | BCERE0004_RS20320 and BCERE0004_RS20320 | -
FOMETR: aminomethyltransferase | 5-formyltetrahydrofolate(2-) + H+ <-> H2O + 5,10-Methenyltetrahydrofolate | cytosol | - | BCERE0004_RS01530 or WP_000088592.1 | -
THFHL: rxn03005 | N2-Formyl-N1-(5-phospho-D-ribosyl)glycinamide + 2 H+ + 5,6,7,8-Tetrahydrofolate <-> N1-(5-Phospho-D-ribosyl)glycinamide + H2O + 5,10-Methenyltetrahydrofolate | cytosol | - | WP_000088592.1 or BCERE0004_RS01530 | -
FOLD3: dihydropteroate synthase | 2-Amino-4-hydroxy-6-hydroxymethyl-7,8-dihydropteridine diphosphate + 4-Aminobenzoate -> Dihydropteroate + Diphosphate | cytosol | 2.5.1.15 | 526970.3.2286_16.peg | -
AKP1: alkaline phosphatase (Dihydroneopterin) | 7,8-dihydroneopterin 3-triphosphate(4-) + 3 H2O -> Dihydroneopterin + 2 H+ + 3 phosphate | cytosol | 3.1.3.1 | BCERE0004_RS21170 or WP_001292046.1 or WP_000418904.1 or WP_000435019.1 or BCERE0004_RS14295 or WP_000434866.1 or WP_000714916.1 or WP_000454753.1 | -
DHNPA: dihydroneopterin aldolase | Dihydroneopterin -> 2-Amino-4-hydroxy-6-hydroxymethyl-7,8-dihydropteridine + glycolaldehyde | cytosol | 4.1.2.25 | 526970.3.2287_7.peg | -
HPPK: 2-amino-4-hydroxy-6-hydroxymethyldihydropteridine diphosphokinase | 2-Amino-4-hydroxy-6-hydroxymethyl-7,8-dihydropteridine + ATP -> 2-Amino-4-hydroxy-6-hydroxymethyl-7,8-dihydropteridine diphosphate + AMP + H+ | cytosol | 2.7.6.3 | 526970.3.2288.peg | -
DAPMDH: Meso-diaminopimelate D-dehydrogenase | meso-2,6-Diaminoheptanedioate + H2O + NADP+ <-> H+ + L-2-Amino-6-oxopimelate + NADPH + Ammonium | cytosol | 1.4.1.16 | 526970.3.2605.peg | -
DNTPPA: Dihydroneopterin triphosphate pyrophosphatase | 7,8-dihydroneopterin 3-triphosphate(4-) + H2O -> Dihydroneopterin monophosphate + H+ + Diphosphate | cytosol | 3.6.1.- | - | -
DNMPPA: Dihydroneopterin monophosphate dephosphorylase | Dihydroneopterin monophosphate + H2O -> Dihydroneopterin + phosphate | cytosol | 3.6.1.- | - | -
FTHFCL: 5-Formethyltetrahydrofolate Cyclo-Ligase | 5-formyltetrahydrofolate(2-) + ATP -> ADP + 5,10-Methenyltetrahydrofolate + phosphate | cytosol | 6.3.3.2 | WP_001206424.1 or WP_000366597.1 or BCERE0004_RS20930 | -
r0120: GTP 7, 8-8, 9-Dihydrolase | GTP + H2O -> Formamidopyrimidine nucleoside triphosphate | cytosol | 3.5.4.16 | BCERE0004_RS07295 or (WP_000531405.1 or BCERE0004_RS14750) | -
r0775: Formamidopyrimidine Nucleoside Triphosphate 7, 8-8, 9-Dihydrolase | Formamidopyrimidine nucleoside triphosphate + H2O -> 2,5-Diaminopyrimidine nucleoside triphosphate + Formate + H+ | cytosol | 3.5.4.16 | BCERE0004_RS07295 or (BCERE0004_RS14750 or WP_000531405.1) | -
r0777: GTP 7, 8-8, 9-Dihydrolase | 2,5-Diaminopyrimidine nucleoside triphosphate -> 2,5-Diamino-6-(5-triphosphoryl-3,4-trihydroxy-2-oxopentyl)- amino-4-oxopyrimidine | cytosol | 3.5.4.16 | BCERE0004_RS07295 or (BCERE0004_RS14750 or WP_000531405.1) | -
r0708: 2-Amino-4-Hydroxy-6- (Erythro-1, 2, 3-Trihydroxypropyl) Dihydropteridine Triphosphate 7, 8-8, 9-Dihydrolase | 7,8-dihydroneopterin 3-triphosphate(4-) + H2O -> 2,5-Diamino-6-(5-triphosphoryl-3,4-trihydroxy-2-oxopentyl)- amino-4-oxopyrimidine | cytosol | 3.5.4.16 | BCERE0004_RS07295 or (BCERE0004_RS14750 or WP_000531405.1) | -